One subsystem of KBase model GCF_000019285.1, a genome-scale metabolic model of Francisella philomiragia subsp. philomiragia ATCC 25017: 5 reactions and 2 genes.
The model file names no subsystems; reactions are grouped by the subsystem or pathway that their identifiers have in BiGG, VMH, KEGG or MetaCyc, so a group may be only a fragment of its pathway.

reaction | equation | compartment | EC | gene rule | PMID
Undecaprenyl-diphosphate phosphohydrolase | H2O + Bactoprenyl diphosphate → Phosphate + 2 H+ + Undecaprenylphosphate | cytosol | 3.6.1.27 | - | -
UDPMurAc(oyl-L-Ala-D-gamma-Glu-L-Lys-D-Ala-D-Ala):undecaprenyl-phosphate phospho-N-acetylmuramoyl-pentapeptide-transferase | Undecaprenylphosphate + UDPMurAc(oyl-L-Ala-D-gamma-Glu-L-Lys-D-Ala-D-Ala) ⇌ UMP + MurAc(oyl-L-Ala-D-gamma-Glu-L-Lys-D-Ala-D-Ala)-diphospho- undecaprenol | cytosol | 2.7.8.13 | FPHI_RS01475 | -
UDP-N-acetylmuramoyl-L-alanyl-gamma-D-glutamyl-meso-2,6-diaminopimeloyl-D-alanyl-D-alanine:undecaprenyl-phosphate phospho-N-acetylmuramoyl-pentapeptide-transferase | Undecaprenylphosphate + UDP-N-acetylmuramoyl-L-alanyl-D-glutamyl-6-carboxy-L-lysyl-D-alanyl- D-alanine ⇌ UMP + Undecaprenyl-diphospho-N-acetylmuramoyl-L-alanyl-D-glutamyl-meso-2-6-diaminopimeloyl-D-alanyl-D-alanine | cytosol | 2.7.8.13 | FPHI_RS01475 | -
UDP-N-acetyl-D-glucosamine:undecaprenyl-diphospho-N-acetylmuramoyl-L-alanyl-gamma-D-glutamyl-meso-2,6-diaminopimeloyl-D-alanyl-D-alanine 4-beta-N-acetylglucosaminlytransferase | UDP-N-acetylglucosamine + Undecaprenyl-diphospho-N-acetylmuramoyl-L-alanyl-D-glutamyl-meso-2-6-diaminopimeloyl-D-alanyl-D-alanine ⇌ UDP + Undecaprenyl-diphospho-N-acetylmuramoyl--N-acetylglucosamine-L-ala-D-glu-meso-2-6-diaminopimeloyl-D-ala-D-ala | cytosol | 2.4.1.227 | FPHI_RS00560 | -
UDP-N-acetyl-D-glucosamine:N-acetyl-alpha-D-muramyl(oyl-L-Ala-gamma-D-Glu-L-Lys-D-Ala-D-Ala)-diphosphoundecaprenol 4-beta-N-acetylglucosaminlytransferase | UDP-N-acetylglucosamine + MurAc(oyl-L-Ala-D-gamma-Glu-L-Lys-D-Ala-D-Ala)-diphospho- undecaprenol ⇌ UDP + Undecaprenyl-diphospho-N-acetylmuramoyl-(N-acetylglucosamine)-L-alanyl-gamma-D-glutamyl-L-lysyl-D-alanyl-D-alanine | cytosol | 2.4.1.227 | FPHI_RS00560 | -

Genes: FPHI_RS00560, FPHI_RS01475

Subsystem: Peptidoglycan biosynthesis